Phenylalanine metabolism in an organism or community that the file does not name
Subsystem of bin90.mdl (vicru93/Community-scale-metabolic-modelling-in-AD), a genome-scale metabolic model of an organism or community that the file does not name. It holds 3 reactions and 14 genes.
The model file names no subsystems; reactions are grouped by the subsystem or pathway that their identifiers have in BiGG, VMH, KEGG or MetaCyc, so a group may be only a fragment of its pathway.

- H2O + H+ + 2-Phenylacetamide ⇌ NH3 + PACT in the cytosol. 2-phenylacetamide amidohydrolase (EC 3.5.1.4), encoded by bin90.fa_assembly.RAST.CDS.464_mRNA and bin90.fa_assembly.RAST.CDS.464.
- NAD + CoA + Acetaldehyde ⇌ NADH + Acetyl-CoA + H+ in the cytosol. acetaldehyde:NAD+ oxidoreductase (CoA-acetylating) (EC 1.2.1.10), encoded by bin90.fa_assembly.RAST.CDS.1756 and bin90.fa_assembly.RAST.CDS.474 and bin90.fa_assembly.RAST.CDS.474_mRNA and bin90.fa_assembly.RAST.CDS.1756_mRNA.
- 2-Oxoglutarate + L-Phenylalanine ⇌ L-Glutamate + Phenylpyruvate in the cytosol. L-Phenylalanine:2-oxoglutarate aminotransferase (EC 2.6.1.58, 2.6.1.1, 2.6.1.57, 2.6.1.5, 2.6.1.9), encoded by (bin90.fa_assembly.RAST.CDS.2199_mRNA and bin90.fa_assembly.RAST.CDS.1904 and bin90.fa_assembly.RAST.CDS.1904_mRNA and bin90.fa_assembly.RAST.CDS.2199) or (bin90.fa_assembly.RAST.CDS.2316_mRNA and bin90.fa_assembly.RAST.CDS.2316) or (bin90.fa_assembly.RAST.CDS.354_mRNA and bin90.fa_assembly.RAST.CDS.354).